Path2Models BMID000000140452: Lipopolysaccharide biosynthesis
Organism: Salmonella agona (strain SL483)
23 reactions and 31 genes.
The model assigns no subsystems; reactions are grouped by the KEGG pathway of their KEGG reaction, so a group may be only a fragment of its pathway. Arrows are two-way because the pipeline did not curate directions.

1. UDP-N-acetyl-D-glucosamine:lipopolysaccharide N-acetylglucosaminyltransferase (MNXR59306_i), EC 2.4.1.56
   UDP + a N-acetyl-D-glucosaminyl-lipopolysaccharide <=> 1-acyl-sn-glycero-3-phosphoserine + UDP-N-acetyl-alpha-D-glucosamine(2-)  (intracellular)
   Genes: SeAg_B3932
   KEGG R01996

2. UDPgalactose:lipopolysaccharide 3-alpha-D-galactosyltransferase (MNXR59307_i), EC 2.4.1.44
   UDP + 3-alpha-D-Galactosyl-[lipopolysaccharide glucose] <=> 1-acyl-sn-glycero-3-phosphoserine + UDP-alpha-D-galactose  (intracellular)
   Genes: SeAg_B3936
   KEGG R01997

3. UDPglucose:lipopolysaccharide glucosyltransferase (MNXR59304_i), EC 2.4.1.-, 2.4.1.58
   UDP + D-glucosyllipopolysaccharide <=> 1-acyl-sn-glycero-3-phosphoserine + UDP-D-glucose(2-)  (intracellular)
   Genes: SeAg_B3935
   KEGG R01994

4. (R)-3-Hydroxytetradecanoly-[acyl-carrier-protein]:UDP-N-acetyl-glucosamine 3-O-(3-hydroxytetradecanoyl)transferase (MNXR36064_i), EC 2.3.1.129
   UDP-3-O-[(3R)-3-hydroxytetradecanoyl]-N-acetyl-alpha-D-glucosamine + holo-[acyl-carrier protein] <=> (3R)-3-Hydroxytetradecanoyl-[acyl-carrier protein] + UDP-N-acetyl-alpha-D-glucosamine(2-)  (intracellular)
   Genes: SeAg_B0269
   KEGG R04567

5. (3R)-3-hydroxymyristoyl-[acyl-carrier protein]:UDP-3-O-[(3R)-3-hydroxymyristoyl]-alpha-D-glucosamine N-acetyltransferase (MNXR36061_i), EC 2.3.1.191
   UDP-2,3-bis(3-hydroxytetradecanoyl)-D-glucosamine(2-) + holo-[acyl-carrier protein] <=> (3R)-3-Hydroxytetradecanoyl-[acyl-carrier protein] + UDP-3-O-[(3R)-3-hydroxytetradecanoyl]-D-glucosamine(1-)  (intracellular)
   Genes: SeAg_B0267
   KEGG R04550

6. UDP-3-O-[(3R)-3-hydroxymyristoyl]-N-acetylglucosamine amidohydrolase (MNXR56025_i), EC 3.5.1.108
   H2O + UDP-3-O-[(3R)-3-hydroxytetradecanoyl]-N-acetyl-alpha-D-glucosamine <=> UDP-3-O-[(3R)-3-hydroxytetradecanoyl]-D-glucosamine(1-) + acetate  (intracellular)
   Genes: SeAg_B0151 or MetaCyc_GH9O_167_MONOMER
   KEGG R04587

7. D-glycero-beta-D-manno-heptose-7-phosphate aldose-ketose-isomerase (MNXR4759_i), EC 5.3.1.28
   sedoheptulose 7-phosphate(2-) <=> D-glycero-beta-D-manno-heptose 7-phosphate  (intracellular)
   Genes: SeAg_B0344
   KEGG R05645

8. ATP:D-glycero-beta-D-manno-heptose 7-phosphate 1-phosphotransferase (MNXR2785_i), EC 2.7.1.167
   H(+) + D-glycero-beta-D-manno-heptose 1,7-bisphosphate + ADP <=> D-glycero-beta-D-manno-heptose 7-phosphate + ATP  (intracellular)
   Genes: SeAg_B3386
   KEGG R05646

9. D-glycero-beta-D-manno-heptose 1,7-bisphosphate 7-phosphohydrolase (MNXR2786_i), EC 3.1.3.82
   D-glycero-beta-D-manno-heptose 1,7-bisphosphate + H2O <=> D-glycero-beta-D-manno-heptose 1-phosphate + phosphate  (intracellular)
   Genes: SeAg_B0289 or MetaCyc_GH9O_313_MONOMER
   KEGG R05647

10. ATP:D-glycero-beta-D-manno-heptose 1-phosphate adenylyltransferase (MNXR55602_i), EC 2.7.7.70
   H(+) + D-glycero-beta-D-manno-heptose 1-phosphate + ATP <=> diphosphate(3-) + ADP-D-glycero-D-manno-heptose(2-)  (intracellular)
   Genes: SeAg_B3386 or MetaCyc_GH9O_3985_MONOMER
   KEGG R05644

11. ADP-D-glycero-D-manno-heptose 6-epimerase (MNXR55011_i), EC 5.1.3.20
   ADP-D-glycero-D-manno-heptose(2-) <=> ADP-L-glycero-beta-D-manno-heptose  (intracellular)
   Genes: SeAg_B3928 or MetaCyc_GH9O_4596_MONOMER
   KEGG R05176

12. CTP:3-deoxy-D-manno-octulosonate cytidylyltransferase (MNXR3174_i), EC 2.7.7.38
   H(+) + diphosphate(3-) + CMP-3-deoxy-D-manno-octulosonate <=> CTP(3-) + 3-deoxy-D-manno-octulosonate  (intracellular)
   Genes: SeAg_B0994 or MetaCyc_GH9O_2523_MONOMER
   KEGG R03351

13. 3-Deoxy-D-manno-octulosonate-8-phosphate 8-phosphohydrolase (MNXR3175_i), EC 3.1.3.45
   phosphate + 3-deoxy-D-manno-octulosonate <=> 8-phosphonato-3-deoxy-D-manno-oct-2-ulosonate(3-) + H2O  (intracellular)
   Genes: SeAg_B3506 or MetaCyc_GH9O_4124_MONOMER
   KEGG R03350

14. phosphoenolpyruvate:D-arabinose-5-phosphate C-(1-carboxyvinyl)transferase (phosphate-hydrolysing, 2-carboxy-2-oxoethyl-forming) (MNXR3176_i), EC 2.5.1.55, 4.1.2.16
   D-arabinose 5-phosphate + H2O + phosphoenolpyruvate <=> 8-phosphonato-3-deoxy-D-manno-oct-2-ulosonate(3-) + phosphate  (intracellular)
   Genes: SeAg_B1367 or MetaCyc_GH9O_1455_MONOMER
   KEGG R03254

15. R05075 (MNXR26675_i), EC 2.3.1.-
   holo-[acyl-carrier protein] + Kdo2-lipid A(6-) <=> (KDO)2-(lauroyl)-lipid IVA + myristoyl-[acyl-carrier protein]  (intracellular)
   Genes: SeAg_B1235
   KEGG R05075

16. R05146 (MNXR37169_i), EC 2.3.1.-
   (KDO)2-(lauroyl)-lipid IVA + holo-[acyl-carrier protein] <=> a dodecanoyl-[acp] + (KDO)2-lipid IVA  (intracellular)
   Genes: SeAg_B2034 or MetaCyc_GH9O_2373_MONOMER
   KEGG R05146

17. CMP-3-deoxy-D-manno-oct-2-ulosonate:(KDO)-lipid IVA 3-deoxy-D-manno-oct-2-ulosonate transferase (MNXR3620_i), EC 2.4.99.13
   H(+) + CMP + (KDO)2-lipid IVA <=> (KDO)-lipid IVA + CMP-3-deoxy-D-manno-octulosonate  (intracellular)
   Genes: SeAg_B3941 or MetaCyc_GH9O_4612_MONOMER
   KEGG R05074, R06285

18. CMP-3-deoxy-D-manno-oct-2-ulosonate:lipid IVA 3-deoxy-D-manno-oct-2-ulosonate transferase (MNXR3619_i), EC 2.4.99.12
   H(+) + (KDO)-lipid IVA + CMP <=> lipid IVA(4-) + CMP-3-deoxy-D-manno-octulosonate  (intracellular)
   Genes: SeAg_B3941 or MetaCyc_GH9O_4612_MONOMER
   KEGG R04658

19. ATP:2,3,2',3'-tetrakis(3-hydroxytetradecanoyl)-D-glucosaminyl-beta-D-1,6-glucosaminyl-alpha-phosphate 4-O'-phosphotransferase (MNXR5010_i), EC 2.7.1.130
   H(+) + lipid IVA(4-) + ADP <=> lipid A disaccharide + ATP  (intracellular)
   Genes: SeAg_B0991 or MetaCyc_GH9O_2526_MONOMER
   KEGG R04657

20. UDP-2,3-bis(3-hydroxytetradecanoyl)glucosamine:2,3-bis-(3-hydroxytetradecanoyl)-alpha-D-glucosaminyl-1-phosphate 2,3-bis(3-hydroxytetradecanoyl)-glucosaminyltransferase (MNXR55674_i), EC 2.4.1.182
   H(+) + lipid A disaccharide + UDP <=> UDP-2,3-bis(3-hydroxytetradecanoyl)-D-glucosamine(2-) + lipid X(2-)  (intracellular)
   Genes: SeAg_B0270 or MetaCyc_GH9O_292_MONOMER
   KEGG R04606

21. UDP-2,3-bis[(3R)-3-hydroxymyristoyl]-alpha-D-glucosamine 2,3-bis[(3R)-3-hydroxymyristoyl]-beta-D-glucosaminyl 1-phosphate phosphohydrolase (MNXR5314_i), EC 3.6.1.54
   2 H(+) + lipid X(2-) + UMP(2-) <=> UDP-2,3-bis(3-hydroxytetradecanoyl)-D-glucosamine(2-) + H2O  (intracellular)
   Genes: SeAg_B0581 or MetaCyc_GH9O_3022_MONOMER
   KEGG R04549

22. D-glycero-alpha-D-manno-heptose 1,7-bisphosphate 7-phosphohydrolase (MNXR9056_i), EC 3.1.3.83
   H2O + D-glycero-alpha-D-manno-heptose 1,7-bisphosphate <=> D-glycero-alpha-D-manno-heptose 1-phosphate + phosphate  (intracellular)
   Genes: SeAg_B0289
   KEGG R09771

23. D-glycero-alpha-D-manno-heptose 7-phosphate aldose-ketose-isomerase (MNXR19003_i), EC 5.3.1.28
   sedoheptulose 7-phosphate(2-) <=> D-glycero-alpha-D-manno-heptose 7-phosphate  (intracellular)
   Genes: SeAg_B0344
   KEGG R09769